One subsystem of filtered-Reactions.tbl (DriesClose/Validation-PaRMMoSaHN), a genome-scale metabolic model of an organism or community that the file does not name: 3 reactions and 2 genes.

1. Formate:tetrahydrofolate ligase (ADP-forming), EC 6.3.4.3
   ATP + Formate + Tetrahydrofolate → ADP + Phosphate + 10-Formyltetrahydrofolate  (cytosol)
   Genes: KMAKEL_05960

2. 5,10-Methylenetetrahydrofolate:glycine hydroxymethyltransferase, EC 2.1.2.1
   H2O + Glycine + 5-10-Methylenetetrahydrofolate ⇌ L-Serine + Tetrahydrofolate  (cytosol)
   Genes: KMAKEL_02910

3. 5,10-methylenetetrahydromethanopterin:glycine hydroxymethyltransferase, EC 2.1.2.1
   L-Serine + H4MPT → H2O + Glycine + 5,10-Methylenetetrahydromethanopterin  (cytosol)
   Genes: KMAKEL_02910 Closed in the default model.

Subsystem: folate polyglutamylation